Organism: Saccharomyces cerevisiae
Category: Metabolite Pathway / Metabolic

Description
The biosynthesis of cardiolipin (CL) begins in the endoplasmic reticulum. Glycerone phosphate interacts with an NADPH resulting in the release of NADP and glycerol 3-phosphate. Glycerol 3-phosphate reacts with glycerol-3-phosphate O-acyltransferase resulting in the release of 1-acyl-sn-glycerol 3-phosphate (lysophosphatidic acid or LysoPA). The resulting compound reacts with an acyl-CoA via lysophosphatidate acyltransferase, resulting in the release of a phosphatidic acid (PA or 1,2-diacyl-sn-glycerol 3-phosphate). Phosphatidic acid is transported to the mitochondrial outer membrane. Once in, it gets transported into the mitochondrial inner membrane. The phosphatidic acid reacts with cytidine triphosphate through a phosphatidate cytidyltransferase resulting in the release of a CDP-diacylglycerol (CDP-DG). The resulting compound reacts with a glycerol 3-phosphate through a CDP-diacylglycerol-glycerol-3-phosphate 3-phosphatidyltransferase resulting in the release of cytidine monophosphate and phosphatidylglycerophosphate (PGP). PGP reacts with phosphatidylglycerophosphatase GEP4 resulting in the release of phosphatidylglycerol (PG). PG reacts with a CDP-DG through a cardiolipin synthase resulting in the release of CL and cytidine monophosphate. Cardiolipin remodelling begins with the removal of an acyl chain to form 1-monolysocardiolipin (1-MLCL) via the lipase Cld1p. This is followed by the enzyme Taz1p transferring an acyl chain from a phospholipid (e.g. phosphatidylcholine) to reform cardiolipin.

Reactions and transport
1. Hydrogen Ion + Glycerone phosphate + NADPH => NADP + Glycerol 3-phosphate
2. (2E)-Hexadecenoyl-CoA + Glycerol 3-phosphate => Coenzyme A + 1-palmitoylglycerol 3-phosphate; enzyme: Glycerol-3-phosphate O-acyltransferase (GPT2, SCT1)
3. Palmityl-CoA + 1-palmitoylglycerol 3-phosphate => Coenzyme A + PA(12:0/15:1(9Z)); enzyme: oleoyl-CoA: lysophosphatidate acyltransferase (LOA1, ALE1, TGL4, SLC1, TGL5)
4. Transport: PA(12:0/15:1(9Z)) [Mitochondrial Outer Membrane] => PA(12:0/15:1(9Z)) [Inner Membrane]; transporter: Ups1/Mdm35p heterodimer (UPS1, MDM35)
5. Transport: PA(12:0/15:1(9Z)) [Endoplasmic Reticulum] => PA(12:0/15:1(9Z)) [Mitochondrial Outer Membrane]; transporter: ERMES COMPLEX (MMM1, MDM12, MDM10, MDM34)
6. Cytidine triphosphate + Hydrogen Ion + PA(12:0/15:1(9Z)) => CDP-DG(12:0/15:1(9Z)) + Pyrophosphate; enzyme: Phosphatidate cytidylyltransferase (CDS1, TAM41); EC 2.7.7.41
7. CDP-DG(12:0/15:1(9Z)) + Glycerol 3-phosphate => Cytidine monophosphate + PGP(16:0/16:0) + Hydrogen Ion; enzyme: CDP-diacylglycerol--glycerol-3-phosphate 3-phosphatidyltransferase (PGS1); EC 2.7.8.5
8. Water + PGP(16:0/16:0) => PG(16:0/16:0) + Phosphate; enzyme: Phosphatidylglycerophosphatase GEP4, mitochondrial (GEP4); EC 3.1.3.27
9. CDP-DG(18:0/27:1(9Z)) + PG(16:0/16:0) => Cytidine monophosphate + Hydrogen Ion + CL(12:0/15:1(9Z)/18:0/27:1(9Z)); enzyme: Cardiolipin synthase (CMP-forming) (CRD1); EC 2.7.8.41
10. CL(12:0/15:1(9Z)/18:0/27:1(9Z)) => CL(12:0/15:1(9Z)/18:0/27:1(9Z)) (the change is not specified)
11. CL(12:0/15:1(9Z)/18:0/27:1(9Z)) => 1-MLCL(0:0/12:0/15:1(9Z)/18:0); enzyme: lipase Cldp1 (CENPK1137D_3078)
12. 1-MLCL(0:0/12:0/15:1(9Z)/18:0) => 2-MLCL(12:0/15:1(9Z)/18:0/0:0)
13. 2-MLCL(12:0/15:1(9Z)/18:0/0:0) => 2-MLCL(12:0/15:1(9Z)/18:0/0:0) (the change is not specified)
14. 2-MLCL(12:0/15:1(9Z)/18:0/0:0) => CL(12:0/15:1(9Z)/18:0/27:1(9Z)); enzyme: transacylase Taz1p (CENPK1137D_1833)

Proteins
Glycerol-3-phosphate O-acyltransferase 2 (GPT2, P36148); Glycerol-3-phosphate O-acyltransferase 1 (SCT1, P32784); acyl-CoA:lyso-phospholipid acyltransferase (ALE1, Q08548); Probable 1-acyl-sn-glycerol-3-phosphate acyltransferase (SLC1, P33333); Lipase 4 (TGL4, P36165); Lysophosphatidic acid:oleoyl-CoA acyltransferase 1 (LOA1, Q06508); Lipase 5 (TGL5, Q12043); CDP-diacylglycerol--glycerol-3-phosphate 3-phosphatidyltransferase (PGS1, P25578); Phosphatidate cytidylyltransferase, mitochondrial (TAM41, P53230); Phosphatidylglycerophosphatase GEP4, mitochondrial (GEP4, P38812); Protein UPS1, mitochondrial (UPS1, Q05776); Mitochondrial distribution and morphology protein 34 (MDM34, P53083); Phosphatidate cytidylyltransferase (CDS1, P38221); Mitochondrial distribution and morphology protein 35 (MDM35, O60200); Maintenance of mitochondrial morphology protein 1 (MMM1, P41800); Mitochondrial distribution and morphology protein 10 (MDM10, P18409); Mitochondrial distribution and morphology protein 12 (MDM12, Q92328); Cardiolipin synthase (CMP-forming) (CRD1, Q07560); lipase Cldp1 (CENPK1137D_3078, N1P9W4); transacylase Taz1p (CENPK1137D_1833, N1NWI7)

Metabolites
(2E)-Hexadecenoyl-CoA; 1-MLCL(0:0/12:0/15:1(9Z)/18:0); 1-palmitoylglycerol 3-phosphate; 2-MLCL(12:0/15:1(9Z)/18:0/0:0); CDP-DG(12:0/15:1(9Z)); CDP-DG(18:0/27:1(9Z)); CL(12:0/15:1(9Z)/18:0/27:1(9Z)); Coenzyme A; Cytidine monophosphate; Cytidine triphosphate; Glycerol 3-phosphate; Glycerone phosphate; Hydrogen Ion; NADP; NADPH; PA(12:0/15:1(9Z)); PG(16:0/16:0); PGP(16:0/16:0); Palmityl-CoA; Phosphate; Pyrophosphate; Water

References
PMID 8196651, PMID 7961476, PMID 15210723, PMID 7476212, PMID 8789261, PMID 9169874, PMID 11544256, PMID 8196765, PMID 24374639, PMID 7608137, PMID 1332308, PMID 8972579, PMID 8203164

Pathway: Cardiolipin Biosynthesis CL(12:0/15:1(9Z)/18:0/27:1(9Z)) (SMP0006316, PW007114)